A KEGG organism pathway
Organism: Salmonella enterica subsp. enterica serovar 4,[5],12:i:- 08-1736 (Prokaryotes > Bacteria > Enterobacteria > Salmonella)
Derived from the reference map by orthology, which does not show that the pathway is active here.

[Reactions]
* Acetyl-CoA <=> Acetoacetyl-CoA. 2 Acetyl-CoA <=> CoA + Acetoacetyl-CoA (R00238, EC 2.3.1.9). Catalysed by acetyl-CoA C-acetyltransferase: SE451236_21195.
* Acetoacetyl-CoA <=> Acetoacetate. Acetoacetyl-CoA + Acetate <=> Acetoacetate + Acetyl-CoA (R01359, EC 2.8.3.8). Catalysed by acetate CoA-transferase: SE451236_12655.
* Succinate <=> Fumarate. Quinone + Succinate <=> Hydroquinone + Fumarate (R02164, EC 1.3.5.1). Catalysed by succinate dehydrogenase flavoprotein subunit: sdhA (SE451236_09690); succinate dehydrogenase iron-sulfur subunit: sdhB (SE451236_09695); succinate dehydrogenase cytochrome b subunit: sdhC (SE451236_09680); succinate dehydrogenase membrane anchor subunit: sdhD (SE451236_09685); succinate dehydrogenase flavoprotein subunit: SE451236_04750; succinate dehydrogenase iron-sulfur subunit: SE451236_04745; succinate dehydrogenase subunit C: SE451236_04740.
* Butanal => Butanoyl-CoA. Butanal + CoA + NAD+ <=> Butanoyl-CoA + NADH + H+ (R01172, EC 1.2.1.10). Catalysed by acetaldehyde dehydrogenase / alcohol dehydrogenase: SE451236_14685.
* Butanoyl-CoA <=> Butanoic acid. Butanoyl-CoA + Acetate <=> Butanoic acid + Acetyl-CoA (R01179, EC 2.8.3.8). Catalysed by acetate CoA-transferase: SE451236_12655.
* Crotonoyl-CoA <=> (S)-3-Hydroxybutanoyl-CoA. (S)-3-Hydroxybutanoyl-CoA <=> Crotonoyl-CoA + H2O (R03026, EC 4.2.1.17). Catalysed by 3-hydroxyacyl-CoA dehydrogenase / enoyl-CoA hydratase / 3-hydroxybutyryl-CoA epimerase: fadJ (SE451236_18145); 3-hydroxyacyl-CoA dehydrogenase / enoyl-CoA hydratase / 3-hydroxybutyryl-CoA epimerase / enoyl-CoA isomerase: fadB (SE451236_00985).
* (S)-3-Hydroxybutanoyl-CoA <=> Acetoacetyl-CoA. (S)-3-Hydroxybutanoyl-CoA + NAD+ <=> Acetoacetyl-CoA + NADH + H+ (R01975, EC 1.1.1.35). Catalysed by 3-hydroxyacyl-CoA dehydrogenase / enoyl-CoA hydratase / 3-hydroxybutyryl-CoA epimerase: fadJ; 3-hydroxyacyl-CoA dehydrogenase / enoyl-CoA hydratase / 3-hydroxybutyryl-CoA epimerase / enoyl-CoA isomerase: fadB.
* (S)-3-Hydroxybutanoyl-CoA <=> (R)-3-Hydroxybutanoyl-CoA (R03276, EC 5.1.2.3). Catalysed by 3-hydroxyacyl-CoA dehydrogenase / enoyl-CoA hydratase / 3-hydroxybutyryl-CoA epimerase: fadJ; 3-hydroxyacyl-CoA dehydrogenase / enoyl-CoA hydratase / 3-hydroxybutyryl-CoA epimerase / enoyl-CoA isomerase: fadB.
* Glutaconyl-1-CoA => Crotonoyl-CoA. Glutaconyl-1-CoA <=> Crotonoyl-CoA + CO2 (R03028, EC 1.3.8.6, 7.2.4.5). Catalysed by carboxybiotin decarboxylase: SE451236_06280, SE451236_09870, SE451236_22870.

The pathway described above: Butanoate metabolism - Salmonella enterica subsp. enterica serovar 4,[5],12:i:- 08-1736
KEGG pathway seen00650
Class: Metabolism > Carbohydrate metabolism
